Reactions with no subsystem in Saccharomyces cerevisiae S288C (part 88 of 103)
Subsystem of RBA model of TFA model of The Consensus Genome-Scale Metabolic Model of Yeast (SchubertP/DeleteriousGenes), a genome-scale metabolic model of Saccharomyces cerevisiae S288C. It holds 8844 reactions and 1384 genes.

- 0.056 Ala-tRNA(Ala) [cytoplasm] + 1.718 GTP [cytoplasm] + 6.013 H2O [cytoplasm] + 0.011 Cys-tRNA(Cys) [cytoplasm] + 0.05 Asp-tRNA(Asp) [cytoplasm] + 0.056 Glu-tRNA(Glu) [cytoplasm] + 0.034 Phe-tRNA(Phe) [cytoplasm] + 0.037 Gly-tRNA(Gly) [cytoplasm] + 0.025 His-tRNA(His) [cytoplasm] + 0.043 Ile-tRNA(Ile) [cytoplasm] + 0.05 Lys-tRNA(Lys) [cytoplasm] + 0.06 Leu-tRNA(Leu) [cytoplasm] + 0.022 Met-tRNA(Met) [cytoplasm] + 0.047 Asn-tRNA(Asn) [cytoplasm] + 0.046 Pro-tRNA(Pro) [cytoplasm] + 0.033 Gln-tRNA(Gln) [cytoplasm] + 0.046 Arg-tRNA(Arg) [cytoplasm] + 0.11 Ser-tRNA(Ser) [cytoplasm] + 0.053 Thr-tRNA(Thr) [cytoplasm] + 0.049 Val-tRNA(Val) [cytoplasm] + 0.007 Trp-tRNA(Trp) [cytoplasm] + 0.024 Tyr-tRNA(Tyr) [cytoplasm] + 4.295 ATP [cytoplasm] + 0.001 GPI anchored protein (1 short and 1 long chain FAs) [endoplasmic reticulum] + 0.002 protein N-glycosylated [cell envelope] → 0.056 tRNA(Ala) [cytoplasm] + 1.718 GDP [cytoplasm] + 6.013 phosphate [cytoplasm] + 6.872 H+ [cytoplasm] + 0.011 tRNA(Cys) [cytoplasm] + 0.05 tRNA(Asp) [cytoplasm] + 0.056 tRNA(Glu) [cytoplasm] + 0.034 tRNA(Phe) [cytoplasm] + 0.037 tRNA(Gly) [cytoplasm] + 0.025 tRNA(His) [cytoplasm] + 0.043 tRNA(Ile) [cytoplasm] + 0.05 tRNA(Lys) [cytoplasm] + 0.06 tRNA(Leu) [cytoplasm] + 0.022 tRNA(Met) [cytoplasm] + 0.047 tRNA(Asn) [cytoplasm] + 0.046 tRNA(Pro) [cytoplasm] + 0.033 tRNA(Gln) [cytoplasm] + 0.046 tRNA(Arg) [cytoplasm] + 0.11 tRNA(Ser) [cytoplasm] + 0.053 tRNA(Thr) [cytoplasm] + 0.049 tRNA(Val) [cytoplasm] + 0.007 tRNA(Trp) [cytoplasm] + 0.024 tRNA(Tyr) [cytoplasm] + 0.859 capacity pm_translation [cytoplasm] + 4.295 ADP [cytoplasm] + 0.04295 capacity pm_folding [cytoplasm] + 0.003 protein [endoplasmic reticulum] + 0.859 capacity pm_secretion [cytoplasm] + macromolecule YOL130W (Q08269) [cell envelope]. production reaction for YOL130W (µmol), no gene assigned.
- macromolecule YOL130W (Q08269) [cell envelope] + 8.18182 fwd efficiency MG2t2_enzyme [cytoplasm] → 0.859 compartment density for ce [cell envelope] + 0.859 compartment density for cell [cell]. MG2t2_enzyme concentration (µmol), encoded by ALR1 [YOL130W].
- 0.013 Ala-tRNA(Ala) + 0.794 GTP + 1.191 H2O + 0.008 Cys-tRNA(Cys) + 0.026 Asp-tRNA(Asp) + 0.023 Glu-tRNA(Glu) + 0.032 Phe-tRNA(Phe) + 0.014 Gly-tRNA(Gly) + 0.012 His-tRNA(His) + 0.029 Ile-tRNA(Ile) + 0.022 Lys-tRNA(Lys) + 0.036 Leu-tRNA(Leu) + 0.004 Met-tRNA(Met) + 0.036 Asn-tRNA(Asn) + 0.013 Pro-tRNA(Pro) + 0.012 Gln-tRNA(Gln) + 0.014 Arg-tRNA(Arg) + 0.048 Ser-tRNA(Ser) + 0.024 Thr-tRNA(Thr) + 0.016 Val-tRNA(Val) + 0.015 Tyr-tRNA(Tyr) + 0.397 ATP → 0.013 tRNA(Ala) + 0.794 GDP + 1.191 phosphate + 1.588 H+ + 0.008 tRNA(Cys) + 0.026 tRNA(Asp) + 0.023 tRNA(Glu) + 0.032 tRNA(Phe) + 0.014 tRNA(Gly) + 0.012 tRNA(His) + 0.029 tRNA(Ile) + 0.022 tRNA(Lys) + 0.036 tRNA(Leu) + 0.004 tRNA(Met) + 0.036 tRNA(Asn) + 0.013 tRNA(Pro) + 0.012 tRNA(Gln) + 0.014 tRNA(Arg) + 0.048 tRNA(Ser) + 0.024 tRNA(Thr) + 0.016 tRNA(Val) + 0.015 tRNA(Tyr) + 0.397 capacity pm_translation + 0.397 ADP + 0.01985 capacity pm_folding + macromolecule YOL136C (Q12471) in the cytoplasm. production reaction for YOL136C (µmol), no gene assigned.
- macromolecule YOL136C (Q12471) [cytoplasm] + 2.556 fwd efficiency PFK26_iso2_enzyme [cytoplasm] → 0.397 compartment density for c [cytoplasm] + 0.397 compartment density for cell [cell]. PFK26_iso2_enzyme concentration (µmol), encoded by PFK27 [YOL136C].
- 0.036 Ala-tRNA(Ala) [cytoplasm] + 0.846 GTP [cytoplasm] + 1.692 H2O [cytoplasm] + 0.006 Cys-tRNA(Cys) [cytoplasm] + 0.019 Asp-tRNA(Asp) [cytoplasm] + 0.033 Glu-tRNA(Glu) [cytoplasm] + 0.019 Phe-tRNA(Phe) [cytoplasm] + 0.032 Gly-tRNA(Gly) [cytoplasm] + 0.012 His-tRNA(His) [cytoplasm] + 0.03 Ile-tRNA(Ile) [cytoplasm] + 0.037 Lys-tRNA(Lys) [cytoplasm] + 0.037 Leu-tRNA(Leu) [cytoplasm] + 0.006 Met-tRNA(Met) [cytoplasm] + 0.02 Asn-tRNA(Asn) [cytoplasm] + 0.015 Pro-tRNA(Pro) [cytoplasm] + 0.013 Gln-tRNA(Gln) [cytoplasm] + 0.015 Arg-tRNA(Arg) [cytoplasm] + 0.025 Ser-tRNA(Ser) [cytoplasm] + 0.026 Thr-tRNA(Thr) [cytoplasm] + 0.028 Val-tRNA(Val) [cytoplasm] + 0.002 Trp-tRNA(Trp) [cytoplasm] + 0.012 Tyr-tRNA(Tyr) [cytoplasm] + 0.001 pyridoxal 5'-phosphate [cytoplasm] + 0.846 ATP [cytoplasm] + 0.423 ATP [mitochondrion] + 0.423 H2O [mitochondrion] → 0.036 tRNA(Ala) [cytoplasm] + 0.846 GDP [cytoplasm] + 1.692 phosphate [cytoplasm] + 2.115 H+ [cytoplasm] + 0.006 tRNA(Cys) [cytoplasm] + 0.019 tRNA(Asp) [cytoplasm] + 0.033 tRNA(Glu) [cytoplasm] + 0.019 tRNA(Phe) [cytoplasm] + 0.032 tRNA(Gly) [cytoplasm] + 0.012 tRNA(His) [cytoplasm] + 0.03 tRNA(Ile) [cytoplasm] + 0.037 tRNA(Lys) [cytoplasm] + 0.037 tRNA(Leu) [cytoplasm] + 0.006 tRNA(Met) [cytoplasm] + 0.02 tRNA(Asn) [cytoplasm] + 0.015 tRNA(Pro) [cytoplasm] + 0.013 tRNA(Gln) [cytoplasm] + 0.015 tRNA(Arg) [cytoplasm] + 0.025 tRNA(Ser) [cytoplasm] + 0.026 tRNA(Thr) [cytoplasm] + 0.028 tRNA(Val) [cytoplasm] + 0.002 tRNA(Trp) [cytoplasm] + 0.012 tRNA(Tyr) [cytoplasm] + 0.423 capacity pm_translation [cytoplasm] + 0.846 ADP [cytoplasm] + 0.02115 capacity pm_folding [cytoplasm] + 0.02115 capacity pm_tom_translocation [cytoplasm] + 0.423 ADP [mitochondrion] + 0.423 phosphate [mitochondrion] + 0.423 H+ [mitochondrion] + 0.02115 capacity pm_tim23_translocation [cytoplasm] + macromolecule YOL140W (P18544) [mitochondrion]. production reaction for YOL140W (µmol), no gene assigned.
- macromolecule YOL140W (P18544) [mitochondrion] + 102.224 fwd efficiency ACOTAim_enzyme [cytoplasm] → 0.423 compartment density for m [mitochondrion] + 0.423 compartment density for cell [cell]. ACOTAim_enzyme concentration (µmol), encoded by ARG8 [YOL140W].
- 0.016 Ala-tRNA(Ala) + 0.338 GTP + 0.507 H2O + 0.001 Cys-tRNA(Cys) + 0.009 Asp-tRNA(Asp) + 0.012 Glu-tRNA(Glu) + 0.005 Phe-tRNA(Phe) + 0.016 Gly-tRNA(Gly) + 0.006 His-tRNA(His) + 0.015 Ile-tRNA(Ile) + 0.011 Lys-tRNA(Lys) + 0.012 Leu-tRNA(Leu) + 0.008 Met-tRNA(Met) + 0.006 Asn-tRNA(Asn) + 0.006 Pro-tRNA(Pro) + 0.004 Gln-tRNA(Gln) + 0.007 Arg-tRNA(Arg) + 0.007 Ser-tRNA(Ser) + 0.007 Thr-tRNA(Thr) + 0.015 Val-tRNA(Val) + 0.003 Trp-tRNA(Trp) + 0.003 Tyr-tRNA(Tyr) + 0.169 ATP → 0.016 tRNA(Ala) + 0.338 GDP + 0.507 phosphate + 0.676 H+ + 0.001 tRNA(Cys) + 0.009 tRNA(Asp) + 0.012 tRNA(Glu) + 0.005 tRNA(Phe) + 0.016 tRNA(Gly) + 0.006 tRNA(His) + 0.015 tRNA(Ile) + 0.011 tRNA(Lys) + 0.012 tRNA(Leu) + 0.008 tRNA(Met) + 0.006 tRNA(Asn) + 0.006 tRNA(Pro) + 0.004 tRNA(Gln) + 0.007 tRNA(Arg) + 0.007 tRNA(Ser) + 0.007 tRNA(Thr) + 0.015 tRNA(Val) + 0.003 tRNA(Trp) + 0.003 tRNA(Tyr) + 0.169 capacity pm_translation + 0.169 ADP + 0.00845 capacity pm_folding + macromolecule YOL143C (P50861) in the cytoplasm. production reaction for YOL143C (µmol), no gene assigned.
- 5 macromolecule YOL143C (P50861) [cytoplasm] + 1.28344 fwd efficiency RBFSa_enzyme [cytoplasm] → 0.845 compartment density for c [cytoplasm] + 0.845 compartment density for cell [cell]. RBFSa_enzyme concentration (µmol), encoded by RIB4 [YOL143C].
- 0.01 Ala-tRNA(Ala) + 0.462 GTP + 0.693 H2O + 0.002 Cys-tRNA(Cys) + 0.014 Asp-tRNA(Asp) + 0.014 Glu-tRNA(Glu) + 0.008 Phe-tRNA(Phe) + 0.013 Gly-tRNA(Gly) + 0.004 His-tRNA(His) + 0.016 Ile-tRNA(Ile) + 0.017 Lys-tRNA(Lys) + 0.021 Leu-tRNA(Leu) + 0.003 Met-tRNA(Met) + 0.029 Asn-tRNA(Asn) + 0.008 Pro-tRNA(Pro) + 0.008 Gln-tRNA(Gln) + 0.007 Arg-tRNA(Arg) + 0.018 Ser-tRNA(Ser) + 0.009 Thr-tRNA(Thr) + 0.015 Val-tRNA(Val) + 0.003 Trp-tRNA(Trp) + 0.012 Tyr-tRNA(Tyr) + 0.231 ATP → 0.01 tRNA(Ala) + 0.462 GDP + 0.693 phosphate + 0.924 H+ + 0.002 tRNA(Cys) + 0.014 tRNA(Asp) + 0.014 tRNA(Glu) + 0.008 tRNA(Phe) + 0.013 tRNA(Gly) + 0.004 tRNA(His) + 0.016 tRNA(Ile) + 0.017 tRNA(Lys) + 0.021 tRNA(Leu) + 0.003 tRNA(Met) + 0.029 tRNA(Asn) + 0.008 tRNA(Pro) + 0.008 tRNA(Gln) + 0.007 tRNA(Arg) + 0.018 tRNA(Ser) + 0.009 tRNA(Thr) + 0.015 tRNA(Val) + 0.003 tRNA(Trp) + 0.012 tRNA(Tyr) + 0.231 capacity pm_translation + 0.231 ADP + 0.01155 capacity pm_folding + macromolecule YOL149W (Q12517) in the cytoplasm. production reaction for YOL149W (µmol), no gene assigned.
- 0.026 Ala-tRNA(Ala) + 0.684 GTP + 1.026 H2O + 0.004 Cys-tRNA(Cys) + 0.025 Asp-tRNA(Asp) + 0.024 Glu-tRNA(Glu) + 0.022 Phe-tRNA(Phe) + 0.019 Gly-tRNA(Gly) + 0.009 His-tRNA(His) + 0.019 Ile-tRNA(Ile) + 0.032 Lys-tRNA(Lys) + 0.029 Leu-tRNA(Leu) + 0.006 Met-tRNA(Met) + 0.018 Asn-tRNA(Asn) + 0.013 Pro-tRNA(Pro) + 0.009 Gln-tRNA(Gln) + 0.01 Arg-tRNA(Arg) + 0.025 Ser-tRNA(Ser) + 0.015 Thr-tRNA(Thr) + 0.028 Val-tRNA(Val) + 0.003 Trp-tRNA(Trp) + 0.006 Tyr-tRNA(Tyr) + 0.342 ATP → 0.026 tRNA(Ala) + 0.684 GDP + 1.026 phosphate + 1.368 H+ + 0.004 tRNA(Cys) + 0.025 tRNA(Asp) + 0.024 tRNA(Glu) + 0.022 tRNA(Phe) + 0.019 tRNA(Gly) + 0.009 tRNA(His) + 0.019 tRNA(Ile) + 0.032 tRNA(Lys) + 0.029 tRNA(Leu) + 0.006 tRNA(Met) + 0.018 tRNA(Asn) + 0.013 tRNA(Pro) + 0.009 tRNA(Gln) + 0.01 tRNA(Arg) + 0.025 tRNA(Ser) + 0.015 tRNA(Thr) + 0.028 tRNA(Val) + 0.003 tRNA(Trp) + 0.006 tRNA(Tyr) + 0.342 capacity pm_translation + 0.342 ADP + 0.0171 capacity pm_folding + macromolecule YOL151W (Q12068) in the cytoplasm. production reaction for YOL151W (µmol), no gene assigned.
- macromolecule YOL151W (Q12068) [cytoplasm] + 15.336 fwd efficiency LALDO3_iso2_enzyme [cytoplasm] → 0.342 compartment density for c [cytoplasm] + 0.342 compartment density for cell [cell]. LALDO3_iso2_enzyme concentration (µmol), encoded by GRE2 [YOL151W].
- macromolecule YOL151W (Q12068) [cytoplasm] + 40.392 fwd efficiency LCADi_enzyme [cytoplasm] → 0.342 compartment density for c [cytoplasm] + 0.342 compartment density for cell [cell]. LCADi_enzyme concentration (µmol), encoded by GRE2 [YOL151W].
- 0.029 Ala-tRNA(Ala) [cytoplasm] + 1.24 GTP [cytoplasm] + 4.34 H2O [cytoplasm] + 0.013 Cys-tRNA(Cys) [cytoplasm] + 0.025 Asp-tRNA(Asp) [cytoplasm] + 0.027 Glu-tRNA(Glu) [cytoplasm] + 0.04 Phe-tRNA(Phe) [cytoplasm] + 0.038 Gly-tRNA(Gly) [cytoplasm] + 0.016 His-tRNA(His) [cytoplasm] + 0.056 Ile-tRNA(Ile) [cytoplasm] + 0.033 Lys-tRNA(Lys) [cytoplasm] + 0.059 Leu-tRNA(Leu) [cytoplasm] + 0.013 Met-tRNA(Met) [cytoplasm] + 0.023 Asn-tRNA(Asn) [cytoplasm] + 0.029 Pro-tRNA(Pro) [cytoplasm] + 0.018 Gln-tRNA(Gln) [cytoplasm] + 0.03 Arg-tRNA(Arg) [cytoplasm] + 0.054 Ser-tRNA(Ser) [cytoplasm] + 0.028 Thr-tRNA(Thr) [cytoplasm] + 0.044 Val-tRNA(Val) [cytoplasm] + 0.011 Trp-tRNA(Trp) [cytoplasm] + 0.034 Tyr-tRNA(Tyr) [cytoplasm] + 0.001 FAD [cytoplasm] + 3.1 ATP [cytoplasm] + 0.001 GPI anchored protein (1 short and 1 long chain FAs) [endoplasmic reticulum] + 0.002 protein N-glycosylated [cell envelope] → 0.029 tRNA(Ala) [cytoplasm] + 1.24 GDP [cytoplasm] + 4.34 phosphate [cytoplasm] + 4.96 H+ [cytoplasm] + 0.013 tRNA(Cys) [cytoplasm] + 0.025 tRNA(Asp) [cytoplasm] + 0.027 tRNA(Glu) [cytoplasm] + 0.04 tRNA(Phe) [cytoplasm] + 0.038 tRNA(Gly) [cytoplasm] + 0.016 tRNA(His) [cytoplasm] + 0.056 tRNA(Ile) [cytoplasm] + 0.033 tRNA(Lys) [cytoplasm] + 0.059 tRNA(Leu) [cytoplasm] + 0.013 tRNA(Met) [cytoplasm] + 0.023 tRNA(Asn) [cytoplasm] + 0.029 tRNA(Pro) [cytoplasm] + 0.018 tRNA(Gln) [cytoplasm] + 0.03 tRNA(Arg) [cytoplasm] + 0.054 tRNA(Ser) [cytoplasm] + 0.028 tRNA(Thr) [cytoplasm] + 0.044 tRNA(Val) [cytoplasm] + 0.011 tRNA(Trp) [cytoplasm] + 0.034 tRNA(Tyr) [cytoplasm] + 0.62 capacity pm_translation [cytoplasm] + 3.1 ADP [cytoplasm] + 0.031 capacity pm_folding [cytoplasm] + 0.003 protein [endoplasmic reticulum] + 0.62 capacity pm_secretion [cytoplasm] + macromolecule YOL152W (Q12333) [cell envelope]. production reaction for YOL152W (µmol), no gene assigned.
- macromolecule YOL152W (Q12333) [cell envelope] + 45 fwd efficiency r_4275_iso5_enzyme [cytoplasm] + 45 rev efficiency r_4275_iso5_enzyme [cytoplasm] → 0.62 compartment density for ce [cell envelope] + 0.62 compartment density for cell [cell]. r_4275_iso5_enzyme concentration (µmol), encoded by FRE7 [YOL152W].
- 0.038 Ala-tRNA(Ala) [cytoplasm] + 1.134 GTP [cytoplasm] + 3.969 H2O [cytoplasm] + 0.01 Cys-tRNA(Cys) [cytoplasm] + 0.019 Asp-tRNA(Asp) [cytoplasm] + 0.019 Glu-tRNA(Glu) [cytoplasm] + 0.042 Phe-tRNA(Phe) [cytoplasm] + 0.054 Gly-tRNA(Gly) [cytoplasm] + 0.005 His-tRNA(His) [cytoplasm] + 0.046 Ile-tRNA(Ile) [cytoplasm] + 0.025 Lys-tRNA(Lys) [cytoplasm] + 0.045 Leu-tRNA(Leu) [cytoplasm] + 0.018 Met-tRNA(Met) [cytoplasm] + 0.024 Asn-tRNA(Asn) [cytoplasm] + 0.018 Pro-tRNA(Pro) [cytoplasm] + 0.015 Gln-tRNA(Gln) [cytoplasm] + 0.02 Arg-tRNA(Arg) [cytoplasm] + 0.047 Ser-tRNA(Ser) [cytoplasm] + 0.04 Thr-tRNA(Thr) [cytoplasm] + 0.044 Val-tRNA(Val) [cytoplasm] + 0.013 Trp-tRNA(Trp) [cytoplasm] + 0.025 Tyr-tRNA(Tyr) [cytoplasm] + 2.835 ATP [cytoplasm] + 0.001 GPI anchored protein (1 short and 1 long chain FAs) [endoplasmic reticulum] + 0.002 protein N-glycosylated [cell envelope] → 0.038 tRNA(Ala) [cytoplasm] + 1.134 GDP [cytoplasm] + 3.969 phosphate [cytoplasm] + 4.536 H+ [cytoplasm] + 0.01 tRNA(Cys) [cytoplasm] + 0.019 tRNA(Asp) [cytoplasm] + 0.019 tRNA(Glu) [cytoplasm] + 0.042 tRNA(Phe) [cytoplasm] + 0.054 tRNA(Gly) [cytoplasm] + 0.005 tRNA(His) [cytoplasm] + 0.046 tRNA(Ile) [cytoplasm] + 0.025 tRNA(Lys) [cytoplasm] + 0.045 tRNA(Leu) [cytoplasm] + 0.018 tRNA(Met) [cytoplasm] + 0.024 tRNA(Asn) [cytoplasm] + 0.018 tRNA(Pro) [cytoplasm] + 0.015 tRNA(Gln) [cytoplasm] + 0.02 tRNA(Arg) [cytoplasm] + 0.047 tRNA(Ser) [cytoplasm] + 0.04 tRNA(Thr) [cytoplasm] + 0.044 tRNA(Val) [cytoplasm] + 0.013 tRNA(Trp) [cytoplasm] + 0.025 tRNA(Tyr) [cytoplasm] + 0.567 capacity pm_translation [cytoplasm] + 2.835 ADP [cytoplasm] + 0.02835 capacity pm_folding [cytoplasm] + 0.003 protein [endoplasmic reticulum] + 0.567 capacity pm_secretion [cytoplasm] + macromolecule YOL156W (P54862) [cell envelope]. production reaction for YOL156W (µmol), no gene assigned.
- macromolecule YOL156W (P54862) [cell envelope] + 204.61 fwd efficiency GLCt1_iso20_enzyme [cytoplasm] → 0.567 compartment density for ce [cell envelope] + 0.567 compartment density for cell [cell]. GLCt1_iso20_enzyme concentration (µmol), encoded by HXT11 [YOL156W].
- macromolecule YOL156W (P54862) [cell envelope] → 0.567 compartment density for ce [cell envelope] + 0.567 compartment density for cell [cell]. GALt2_iso5_enzyme concentration (µmol), encoded by HXT11 [YOL156W].
- macromolecule YOL156W (P54862) [cell envelope] → 0.567 compartment density for ce [cell envelope] + 0.567 compartment density for cell [cell]. FRUt2_iso15_enzyme concentration (µmol), encoded by HXT11 [YOL156W].
- macromolecule YOL156W (P54862) [cell envelope] + 45 rev efficiency SRB_Lt_iso13_enzyme [cytoplasm] → 0.567 compartment density for ce [cell envelope] + 0.567 compartment density for cell [cell]. SRB_Lt_iso13_enzyme concentration (µmol), encoded by HXT11 [YOL156W].
- macromolecule YOL156W (P54862) [cell envelope] → 0.567 compartment density for ce [cell envelope] + 0.567 compartment density for cell [cell]. MANt2_iso13_enzyme concentration (µmol), encoded by HXT11 [YOL156W].
- macromolecule YOL156W (P54862) [cell envelope] + 45 rev efficiency TAGAT_Dt_iso15_enzyme [cytoplasm] → 0.567 compartment density for ce [cell envelope] + 0.567 compartment density for cell [cell]. TAGAT_Dt_iso15_enzyme concentration (µmol), encoded by HXT11 [YOL156W].
- 0.03 Ala-tRNA(Ala) + 1.178 GTP + 1.767 H2O + 0.005 Cys-tRNA(Cys) + 0.042 Asp-tRNA(Asp) + 0.05 Glu-tRNA(Glu) + 0.036 Phe-tRNA(Phe) + 0.033 Gly-tRNA(Gly) + 0.014 His-tRNA(His) + 0.034 Ile-tRNA(Ile) + 0.044 Lys-tRNA(Lys) + 0.037 Leu-tRNA(Leu) + 0.01 Met-tRNA(Met) + 0.036 Asn-tRNA(Asn) + 0.031 Pro-tRNA(Pro) + 0.012 Gln-tRNA(Gln) + 0.029 Arg-tRNA(Arg) + 0.05 Ser-tRNA(Ser) + 0.028 Thr-tRNA(Thr) + 0.021 Val-tRNA(Val) + 0.02 Trp-tRNA(Trp) + 0.027 Tyr-tRNA(Tyr) + 0.589 ATP → 0.03 tRNA(Ala) + 1.178 GDP + 1.767 phosphate + 2.356 H+ + 0.005 tRNA(Cys) + 0.042 tRNA(Asp) + 0.05 tRNA(Glu) + 0.036 tRNA(Phe) + 0.033 tRNA(Gly) + 0.014 tRNA(His) + 0.034 tRNA(Ile) + 0.044 tRNA(Lys) + 0.037 tRNA(Leu) + 0.01 tRNA(Met) + 0.036 tRNA(Asn) + 0.031 tRNA(Pro) + 0.012 tRNA(Gln) + 0.029 tRNA(Arg) + 0.05 tRNA(Ser) + 0.028 tRNA(Thr) + 0.021 tRNA(Val) + 0.02 tRNA(Trp) + 0.027 tRNA(Tyr) + 0.589 capacity pm_translation + 0.589 ADP + 0.02945 capacity pm_folding + macromolecule YOL157C (Q08295) in the cytoplasm. production reaction for YOL157C (µmol), no gene assigned.
- macromolecule YOL157C (Q08295) [cytoplasm] + 69.948 fwd efficiency r_4318_enzyme [cytoplasm] + 69.948 rev efficiency r_4318_enzyme [cytoplasm] → 0.589 compartment density for c [cytoplasm] + 0.589 compartment density for cell [cell]. r_4318_enzyme concentration (µmol), encoded by IMA2 [YOL157C].
- macromolecule YOL157C (Q08295) [cytoplasm] + 14.832 fwd efficiency r_4319_enzyme [cytoplasm] + 14.832 rev efficiency r_4319_enzyme [cytoplasm] → 0.589 compartment density for c [cytoplasm] + 0.589 compartment density for cell [cell]. r_4319_enzyme concentration (µmol), encoded by IMA2 [YOL157C].
- macromolecule YOL157C (Q08295) [cytoplasm] + 172.566 fwd efficiency r_4338_enzyme [cytoplasm] + 172.566 rev efficiency r_4338_enzyme [cytoplasm] → 0.589 compartment density for c [cytoplasm] + 0.589 compartment density for cell [cell]. r_4338_enzyme concentration (µmol), encoded by IMA2 [YOL157C].
- macromolecule YOL157C (Q08295) [cytoplasm] + 40.536 fwd efficiency SUCR_enzyme [cytoplasm] + 40.536 rev efficiency SUCR_enzyme [cytoplasm] → 0.589 compartment density for c [cytoplasm] + 0.589 compartment density for cell [cell]. SUCR_enzyme concentration (µmol), encoded by IMA2 [YOL157C].
- 0.014 Ala-tRNA(Ala) + 0.286 GTP + 0.429 H2O + 0.001 Cys-tRNA(Cys) + 0.006 Asp-tRNA(Asp) + 0.013 Glu-tRNA(Glu) + 0.007 Phe-tRNA(Phe) + 0.011 Gly-tRNA(Gly) + 0.002 His-tRNA(His) + 0.011 Ile-tRNA(Ile) + 0.012 Lys-tRNA(Lys) + 0.008 Leu-tRNA(Leu) + 0.004 Met-tRNA(Met) + 0.009 Asn-tRNA(Asn) + 0.005 Pro-tRNA(Pro) + 0.003 Gln-tRNA(Gln) + 0.006 Arg-tRNA(Arg) + 0.009 Ser-tRNA(Ser) + 0.007 Thr-tRNA(Thr) + 0.011 Val-tRNA(Val) + 0.001 Trp-tRNA(Trp) + 0.003 Tyr-tRNA(Tyr) + 0.143 ATP → 0.014 tRNA(Ala) + 0.286 GDP + 0.429 phosphate + 0.572 H+ + 0.001 tRNA(Cys) + 0.006 tRNA(Asp) + 0.013 tRNA(Glu) + 0.007 tRNA(Phe) + 0.011 tRNA(Gly) + 0.002 tRNA(His) + 0.011 tRNA(Ile) + 0.012 tRNA(Lys) + 0.008 tRNA(Leu) + 0.004 tRNA(Met) + 0.009 tRNA(Asn) + 0.005 tRNA(Pro) + 0.003 tRNA(Gln) + 0.006 tRNA(Arg) + 0.009 tRNA(Ser) + 0.007 tRNA(Thr) + 0.011 tRNA(Val) + 0.001 tRNA(Trp) + 0.003 tRNA(Tyr) + 0.143 capacity pm_translation + 0.143 ADP + 0.00715 capacity pm_folding + macromolecule YOL165C (Q08361) in the cytoplasm. production reaction for YOL165C (µmol), no gene assigned.
- macromolecule YOL165C (Q08361) [cytoplasm] + 14.706 fwd efficiency BZALDH_iso5_enzyme [cytoplasm] + 14.706 rev efficiency BZALDH_iso5_enzyme [cytoplasm] → 0.143 compartment density for c [cytoplasm] + 0.143 compartment density for cell [cell]. BZALDH_iso5_enzyme concentration (µmol), encoded by AAD15 [YOL165C].
- macromolecule YOL165C (Q08361) [cytoplasm] + 15.336 fwd efficiency r_4175_iso5_enzyme [cytoplasm] + 15.336 rev efficiency r_4175_iso5_enzyme [cytoplasm] → 0.143 compartment density for c [cytoplasm] + 0.143 compartment density for cell [cell]. r_4175_iso5_enzyme concentration (µmol), encoded by AAD15 [YOL165C].
- macromolecule YOL165C (Q08361) [cytoplasm] + 12.852 fwd efficiency r_4178_iso5_enzyme [cytoplasm] + 12.852 rev efficiency r_4178_iso5_enzyme [cytoplasm] → 0.143 compartment density for c [cytoplasm] + 0.143 compartment density for cell [cell]. r_4178_iso5_enzyme concentration (µmol), encoded by AAD15 [YOL165C].
- macromolecule YOL165C (Q08361) [cytoplasm] + 13.932 fwd efficiency r_4176_iso5_enzyme [cytoplasm] + 13.932 rev efficiency r_4176_iso5_enzyme [cytoplasm] → 0.143 compartment density for c [cytoplasm] + 0.143 compartment density for cell [cell]. r_4176_iso5_enzyme concentration (µmol), encoded by AAD15 [YOL165C].
- macromolecule YOL165C (Q08361) [cytoplasm] + 14.706 fwd efficiency 3MBZALDH_iso5_enzyme [cytoplasm] + 14.706 rev efficiency 3MBZALDH_iso5_enzyme [cytoplasm] → 0.143 compartment density for c [cytoplasm] + 0.143 compartment density for cell [cell]. 3MBZALDH_iso5_enzyme concentration (µmol), encoded by AAD15 [YOL165C].
- macromolecule YOL165C (Q08361) [cytoplasm] + 12.852 fwd efficiency 4MBZALDH_iso5_enzyme [cytoplasm] + 12.852 rev efficiency 4MBZALDH_iso5_enzyme [cytoplasm] → 0.143 compartment density for c [cytoplasm] + 0.143 compartment density for cell [cell]. 4MBZALDH_iso5_enzyme concentration (µmol), encoded by AAD15 [YOL165C].
- 0.035 Ala-tRNA(Ala) [cytoplasm] + 1.088 GTP [cytoplasm] + 1.632 H2O [cytoplasm] + 0.009 Cys-tRNA(Cys) [cytoplasm] + 0.015 Asp-tRNA(Asp) [cytoplasm] + 0.011 Glu-tRNA(Glu) [cytoplasm] + 0.049 Phe-tRNA(Phe) [cytoplasm] + 0.028 Gly-tRNA(Gly) [cytoplasm] + 0.012 His-tRNA(His) [cytoplasm] + 0.045 Ile-tRNA(Ile) [cytoplasm] + 0.024 Lys-tRNA(Lys) [cytoplasm] + 0.073 Leu-tRNA(Leu) [cytoplasm] + 0.013 Met-tRNA(Met) [cytoplasm] + 0.02 Asn-tRNA(Asn) [cytoplasm] + 0.034 Pro-tRNA(Pro) [cytoplasm] + 0.016 Gln-tRNA(Gln) [cytoplasm] + 0.017 Arg-tRNA(Arg) [cytoplasm] + 0.044 Ser-tRNA(Ser) [cytoplasm] + 0.022 Thr-tRNA(Thr) [cytoplasm] + 0.026 Val-tRNA(Val) [cytoplasm] + 0.016 Trp-tRNA(Trp) [cytoplasm] + 0.035 Tyr-tRNA(Tyr) [cytoplasm] + 0.544 ATP [cytoplasm] → 0.035 tRNA(Ala) [cytoplasm] + 1.088 GDP [cytoplasm] + 1.632 phosphate [cytoplasm] + 2.176 H+ [cytoplasm] + 0.009 tRNA(Cys) [cytoplasm] + 0.015 tRNA(Asp) [cytoplasm] + 0.011 tRNA(Glu) [cytoplasm] + 0.049 tRNA(Phe) [cytoplasm] + 0.028 tRNA(Gly) [cytoplasm] + 0.012 tRNA(His) [cytoplasm] + 0.045 tRNA(Ile) [cytoplasm] + 0.024 tRNA(Lys) [cytoplasm] + 0.073 tRNA(Leu) [cytoplasm] + 0.013 tRNA(Met) [cytoplasm] + 0.02 tRNA(Asn) [cytoplasm] + 0.034 tRNA(Pro) [cytoplasm] + 0.016 tRNA(Gln) [cytoplasm] + 0.017 tRNA(Arg) [cytoplasm] + 0.044 tRNA(Ser) [cytoplasm] + 0.022 tRNA(Thr) [cytoplasm] + 0.026 tRNA(Val) [cytoplasm] + 0.016 tRNA(Trp) [cytoplasm] + 0.035 tRNA(Tyr) [cytoplasm] + 0.544 capacity pm_translation [cytoplasm] + 0.544 ADP [cytoplasm] + 0.0272 capacity pm_folding [cytoplasm] + macromolecule YOR002W (Q12001) [endoplasmic reticulum]. production reaction for YOR002W (µmol), no gene assigned.
- macromolecule YOR002W (Q12001) [endoplasmic reticulum] + 60.444 fwd efficiency r_4320_enzyme [cytoplasm] + 60.444 rev efficiency r_4320_enzyme [cytoplasm] → 0.544 compartment density for er [endoplasmic reticulum] + 0.544 compartment density for cell [cell]. r_4320_enzyme concentration (µmol), encoded by ALG6 [YOR002W].
- 0.089 Ala-tRNA(Ala) [cytoplasm] + 2.788 GTP [cytoplasm] + 9.758 H2O [cytoplasm] + 0.026 Cys-tRNA(Cys) [cytoplasm] + 0.07 Asp-tRNA(Asp) [cytoplasm] + 0.059 Glu-tRNA(Glu) [cytoplasm] + 0.103 Phe-tRNA(Phe) [cytoplasm] + 0.077 Gly-tRNA(Gly) [cytoplasm] + 0.026 His-tRNA(His) [cytoplasm] + 0.094 Ile-tRNA(Ile) [cytoplasm] + 0.083 Lys-tRNA(Lys) [cytoplasm] + 0.145 Leu-tRNA(Leu) [cytoplasm] + 0.027 Met-tRNA(Met) [cytoplasm] + 0.07 Asn-tRNA(Asn) [cytoplasm] + 0.048 Pro-tRNA(Pro) [cytoplasm] + 0.053 Gln-tRNA(Gln) [cytoplasm] + 0.043 Arg-tRNA(Arg) [cytoplasm] + 0.125 Ser-tRNA(Ser) [cytoplasm] + 0.086 Thr-tRNA(Thr) [cytoplasm] + 0.082 Val-tRNA(Val) [cytoplasm] + 0.021 Trp-tRNA(Trp) [cytoplasm] + 0.067 Tyr-tRNA(Tyr) [cytoplasm] + 6.97 ATP [cytoplasm] + 0.001 GPI anchored protein (1 short and 1 long chain FAs) [endoplasmic reticulum] + 0.002 protein N-glycosylated [cell envelope] → 0.089 tRNA(Ala) [cytoplasm] + 2.788 GDP [cytoplasm] + 9.758 phosphate [cytoplasm] + 11.152 H+ [cytoplasm] + 0.026 tRNA(Cys) [cytoplasm] + 0.07 tRNA(Asp) [cytoplasm] + 0.059 tRNA(Glu) [cytoplasm] + 0.103 tRNA(Phe) [cytoplasm] + 0.077 tRNA(Gly) [cytoplasm] + 0.026 tRNA(His) [cytoplasm] + 0.094 tRNA(Ile) [cytoplasm] + 0.083 tRNA(Lys) [cytoplasm] + 0.145 tRNA(Leu) [cytoplasm] + 0.027 tRNA(Met) [cytoplasm] + 0.07 tRNA(Asn) [cytoplasm] + 0.048 tRNA(Pro) [cytoplasm] + 0.053 tRNA(Gln) [cytoplasm] + 0.043 tRNA(Arg) [cytoplasm] + 0.125 tRNA(Ser) [cytoplasm] + 0.086 tRNA(Thr) [cytoplasm] + 0.082 tRNA(Val) [cytoplasm] + 0.021 tRNA(Trp) [cytoplasm] + 0.067 tRNA(Tyr) [cytoplasm] + 1.394 capacity pm_translation [cytoplasm] + 6.97 ADP [cytoplasm] + 0.0697 capacity pm_folding [cytoplasm] + 0.003 protein [endoplasmic reticulum] + 1.394 capacity pm_secretion [cytoplasm] + macromolecule YOR011W (Q08409) [cell envelope]. production reaction for YOR011W (µmol), no gene assigned.
- macromolecule YOR011W (Q08409) [cell envelope] + 45 rev efficiency EPISTt_iso2_enzyme [cytoplasm] → 1.394 compartment density for ce [cell envelope] + 1.394 compartment density for cell [cell]. EPISTt_iso2_enzyme concentration (µmol), encoded by AUS1 [YOR011W].
- macromolecule YOR011W (Q08409) [cell envelope] + 45 fwd efficiency tx_fecost_ce2c_iso2_enzyme [cytoplasm] + 45 rev efficiency tx_fecost_ce2c_iso2_enzyme [cytoplasm] → 1.394 compartment density for ce [cell envelope] + 1.394 compartment density for cell [cell]. tx_fecost_ce2c_iso2_enzyme concentration (µmol), encoded by AUS1 [YOR011W].
- macromolecule YOR011W (Q08409) [cell envelope] + 45 rev efficiency FECOSTt_iso2_enzyme [cytoplasm] → 1.394 compartment density for ce [cell envelope] + 1.394 compartment density for cell [cell]. FECOSTt_iso2_enzyme concentration (µmol), encoded by AUS1 [YOR011W].
- macromolecule YOR011W (Q08409) [cell envelope] + 45 rev efficiency ERGSTt_iso2_enzyme [cytoplasm] → 1.394 compartment density for ce [cell envelope] + 1.394 compartment density for cell [cell]. ERGSTt_iso2_enzyme concentration (µmol), encoded by AUS1 [YOR011W].
- macromolecule YOR011W (Q08409) [cell envelope] + 45 fwd efficiency tx_zymst_e2ce_iso2_enzyme [cytoplasm] + 45 rev efficiency tx_zymst_e2ce_iso2_enzyme [cytoplasm] → 1.394 compartment density for ce [cell envelope] + 1.394 compartment density for cell [cell]. tx_zymst_e2ce_iso2_enzyme concentration (µmol), encoded by AUS1 [YOR011W].
- macromolecule YOR011W (Q08409) [cell envelope] + 45 fwd efficiency tx_zymst_ce2c_iso2_enzyme [cytoplasm] + 45 rev efficiency tx_zymst_ce2c_iso2_enzyme [cytoplasm] → 1.394 compartment density for ce [cell envelope] + 1.394 compartment density for cell [cell]. tx_zymst_ce2c_iso2_enzyme concentration (µmol), encoded by AUS1 [YOR011W].
- macromolecule YOR011W (Q08409) [cell envelope] + 45 rev efficiency LANOSTt_iso2_enzyme [cytoplasm] → 1.394 compartment density for ce [cell envelope] + 1.394 compartment density for cell [cell]. LANOSTt_iso2_enzyme concentration (µmol), encoded by AUS1 [YOR011W].
- macromolecule YOR011W (Q08409) [cell envelope] + 45 fwd efficiency tx_ergst_ce2c_iso2_enzyme [cytoplasm] + 45 rev efficiency tx_ergst_ce2c_iso2_enzyme [cytoplasm] → 1.394 compartment density for ce [cell envelope] + 1.394 compartment density for cell [cell]. tx_ergst_ce2c_iso2_enzyme concentration (µmol), encoded by AUS1 [YOR011W].
- 0.015 Ala-tRNA(Ala) [cytoplasm] + 0.894 GTP [cytoplasm] + 1.341 H2O [cytoplasm] + 0.012 Cys-tRNA(Cys) [cytoplasm] + 0.031 Asp-tRNA(Asp) [cytoplasm] + 0.021 Glu-tRNA(Glu) [cytoplasm] + 0.015 Phe-tRNA(Phe) [cytoplasm] + 0.027 Gly-tRNA(Gly) [cytoplasm] + 0.009 His-tRNA(His) [cytoplasm] + 0.036 Ile-tRNA(Ile) [cytoplasm] + 0.039 Lys-tRNA(Lys) [cytoplasm] + 0.049 Leu-tRNA(Leu) [cytoplasm] + 0.006 Met-tRNA(Met) [cytoplasm] + 0.022 Asn-tRNA(Asn) [cytoplasm] + 0.02 Pro-tRNA(Pro) [cytoplasm] + 0.019 Gln-tRNA(Gln) [cytoplasm] + 0.029 Arg-tRNA(Arg) [cytoplasm] + 0.043 Ser-tRNA(Ser) [cytoplasm] + 0.026 Thr-tRNA(Thr) [cytoplasm] + 0.015 Val-tRNA(Val) [cytoplasm] + 0.006 Trp-tRNA(Trp) [cytoplasm] + 0.007 Tyr-tRNA(Tyr) [cytoplasm] + 0.001 Zn(2+) [cytoplasm] + 0.447 ATP [cytoplasm] → 0.015 tRNA(Ala) [cytoplasm] + 0.894 GDP [cytoplasm] + 1.341 phosphate [cytoplasm] + 1.788 H+ [cytoplasm] + 0.012 tRNA(Cys) [cytoplasm] + 0.031 tRNA(Asp) [cytoplasm] + 0.021 tRNA(Glu) [cytoplasm] + 0.015 tRNA(Phe) [cytoplasm] + 0.027 tRNA(Gly) [cytoplasm] + 0.009 tRNA(His) [cytoplasm] + 0.036 tRNA(Ile) [cytoplasm] + 0.039 tRNA(Lys) [cytoplasm] + 0.049 tRNA(Leu) [cytoplasm] + 0.006 tRNA(Met) [cytoplasm] + 0.022 tRNA(Asn) [cytoplasm] + 0.02 tRNA(Pro) [cytoplasm] + 0.019 tRNA(Gln) [cytoplasm] + 0.029 tRNA(Arg) [cytoplasm] + 0.043 tRNA(Ser) [cytoplasm] + 0.026 tRNA(Thr) [cytoplasm] + 0.015 tRNA(Val) [cytoplasm] + 0.006 tRNA(Trp) [cytoplasm] + 0.007 tRNA(Tyr) [cytoplasm] + 0.447 capacity pm_translation [cytoplasm] + 0.447 ADP [cytoplasm] + 0.02235 capacity pm_folding [cytoplasm] + macromolecule YOR025W (P53687) [nucleus]. production reaction for YOR025W (µmol), no gene assigned.
- macromolecule YOR025W (P53687) [nucleus] + 2.16 fwd efficiency r_0767_iso4_enzyme [cytoplasm] → 0.447 compartment density for n [nucleus] + 0.447 compartment density for cell [cell]. r_0767_iso4_enzyme concentration (µmol), encoded by HST3 [YOR025W].
- 0.013 Ala-tRNA(Ala) [cytoplasm] + 0.57 GTP [cytoplasm] + 1.14 H2O [cytoplasm] + 0.008 Cys-tRNA(Cys) [cytoplasm] + 0.017 Asp-tRNA(Asp) [cytoplasm] + 0.017 Glu-tRNA(Glu) [cytoplasm] + 0.009 Phe-tRNA(Phe) [cytoplasm] + 0.023 Gly-tRNA(Gly) [cytoplasm] + 0.01 His-tRNA(His) [cytoplasm] + 0.019 Ile-tRNA(Ile) [cytoplasm] + 0.018 Lys-tRNA(Lys) [cytoplasm] + 0.025 Leu-tRNA(Leu) [cytoplasm] + 0.009 Met-tRNA(Met) [cytoplasm] + 0.016 Asn-tRNA(Asn) [cytoplasm] + 0.01 Pro-tRNA(Pro) [cytoplasm] + 0.01 Gln-tRNA(Gln) [cytoplasm] + 0.016 Arg-tRNA(Arg) [cytoplasm] + 0.017 Ser-tRNA(Ser) [cytoplasm] + 0.018 Thr-tRNA(Thr) [cytoplasm] + 0.014 Val-tRNA(Val) [cytoplasm] + 0.003 Trp-tRNA(Trp) [cytoplasm] + 0.013 Tyr-tRNA(Tyr) [cytoplasm] + 0.002 Zn(2+) [cytoplasm] + 0.57 ATP [cytoplasm] + 0.285 ATP [mitochondrion] + 0.285 H2O [mitochondrion] → 0.013 tRNA(Ala) [cytoplasm] + 0.57 GDP [cytoplasm] + 1.14 phosphate [cytoplasm] + 1.425 H+ [cytoplasm] + 0.008 tRNA(Cys) [cytoplasm] + 0.017 tRNA(Asp) [cytoplasm] + 0.017 tRNA(Glu) [cytoplasm] + 0.009 tRNA(Phe) [cytoplasm] + 0.023 tRNA(Gly) [cytoplasm] + 0.01 tRNA(His) [cytoplasm] + 0.019 tRNA(Ile) [cytoplasm] + 0.018 tRNA(Lys) [cytoplasm] + 0.025 tRNA(Leu) [cytoplasm] + 0.009 tRNA(Met) [cytoplasm] + 0.016 tRNA(Asn) [cytoplasm] + 0.01 tRNA(Pro) [cytoplasm] + 0.01 tRNA(Gln) [cytoplasm] + 0.016 tRNA(Arg) [cytoplasm] + 0.017 tRNA(Ser) [cytoplasm] + 0.018 tRNA(Thr) [cytoplasm] + 0.014 tRNA(Val) [cytoplasm] + 0.003 tRNA(Trp) [cytoplasm] + 0.013 tRNA(Tyr) [cytoplasm] + 0.285 capacity pm_translation [cytoplasm] + 0.57 ADP [cytoplasm] + 0.01425 capacity pm_folding [cytoplasm] + 0.01425 capacity pm_tom_translocation [cytoplasm] + 0.285 ADP [mitochondrion] + 0.285 phosphate [mitochondrion] + 0.285 H+ [mitochondrion] + 0.01425 capacity pm_tim23_translocation [cytoplasm] + macromolecule YOR040W (Q12320) [mitochondrion]. production reaction for YOR040W (µmol), no gene assigned.
- macromolecule YOR040W (Q12320) [mitochondrion] + 76.122 fwd efficiency GLYOXm_enzyme [cytoplasm] → 0.285 compartment density for m [mitochondrion] + 0.285 compartment density for cell [cell]. GLYOXm_enzyme concentration (µmol), encoded by GLO4 [YOR040W].
- 0.012 Ala-tRNA(Ala) + 0.122 GTP + 0.183 H2O + 0.002 Asp-tRNA(Asp) + 0.001 Glu-tRNA(Glu) + 0.006 Phe-tRNA(Phe) + 0.005 Gly-tRNA(Gly) + 0.002 Ile-tRNA(Ile) + 0.002 Lys-tRNA(Lys) + 0.005 Leu-tRNA(Leu) + 0.005 Met-tRNA(Met) + 0.001 Asn-tRNA(Asn) + 0.006 Pro-tRNA(Pro) + 0.005 Gln-tRNA(Gln) + 0.001 Arg-tRNA(Arg) + 0.004 Ser-tRNA(Ser) + 0.001 Thr-tRNA(Thr) + 0.002 Val-tRNA(Val) + 0.001 Tyr-tRNA(Tyr) + 0.061 ATP → 0.012 tRNA(Ala) + 0.122 GDP + 0.183 phosphate + 0.244 H+ + 0.002 tRNA(Asp) + 0.001 tRNA(Glu) + 0.006 tRNA(Phe) + 0.005 tRNA(Gly) + 0.002 tRNA(Ile) + 0.002 tRNA(Lys) + 0.005 tRNA(Leu) + 0.005 tRNA(Met) + 0.001 tRNA(Asn) + 0.006 tRNA(Pro) + 0.005 tRNA(Gln) + 0.001 tRNA(Arg) + 0.004 tRNA(Ser) + 0.001 tRNA(Thr) + 0.002 tRNA(Val) + 0.001 tRNA(Tyr) + 0.061 capacity pm_translation + 0.061 ADP + 0.00305 capacity pm_folding + macromolecule YOR045W (P33448) in the cytoplasm. production reaction for YOR045W (µmol), no gene assigned.
- 0.035 Ala-tRNA(Ala) + 1.348 GTP + 2.022 H2O + 0.002 Cys-tRNA(Cys) + 0.085 Asp-tRNA(Asp) + 0.042 Glu-tRNA(Glu) + 0.019 Phe-tRNA(Phe) + 0.042 Gly-tRNA(Gly) + 0.011 His-tRNA(His) + 0.034 Ile-tRNA(Ile) + 0.049 Lys-tRNA(Lys) + 0.04 Leu-tRNA(Leu) + 0.017 Met-tRNA(Met) + 0.048 Asn-tRNA(Asn) + 0.035 Pro-tRNA(Pro) + 0.02 Gln-tRNA(Gln) + 0.024 Arg-tRNA(Arg) + 0.077 Ser-tRNA(Ser) + 0.047 Thr-tRNA(Thr) + 0.036 Val-tRNA(Val) + 0.006 Trp-tRNA(Trp) + 0.005 Tyr-tRNA(Tyr) + 0.674 ATP → 0.035 tRNA(Ala) + 1.348 GDP + 2.022 phosphate + 2.696 H+ + 0.002 tRNA(Cys) + 0.085 tRNA(Asp) + 0.042 tRNA(Glu) + 0.019 tRNA(Phe) + 0.042 tRNA(Gly) + 0.011 tRNA(His) + 0.034 tRNA(Ile) + 0.049 tRNA(Lys) + 0.04 tRNA(Leu) + 0.017 tRNA(Met) + 0.048 tRNA(Asn) + 0.035 tRNA(Pro) + 0.02 tRNA(Gln) + 0.024 tRNA(Arg) + 0.077 tRNA(Ser) + 0.047 tRNA(Thr) + 0.036 tRNA(Val) + 0.006 tRNA(Trp) + 0.005 tRNA(Tyr) + 0.674 capacity pm_translation + 0.674 ADP + 0.0337 capacity pm_folding + macromolecule YOR054C (Q08438) in the cytoplasm. production reaction for YOR054C (µmol), no gene assigned.
- 0.033 Ala-tRNA(Ala) + 0.774 GTP + 1.161 H2O + 0.002 Cys-tRNA(Cys) + 0.016 Asp-tRNA(Asp) + 0.02 Glu-tRNA(Glu) + 0.015 Phe-tRNA(Phe) + 0.031 Gly-tRNA(Gly) + 0.017 His-tRNA(His) + 0.018 Ile-tRNA(Ile) + 0.043 Lys-tRNA(Lys) + 0.021 Leu-tRNA(Leu) + 0.007 Met-tRNA(Met) + 0.008 Asn-tRNA(Asn) + 0.014 Pro-tRNA(Pro) + 0.007 Gln-tRNA(Gln) + 0.033 Arg-tRNA(Arg) + 0.021 Ser-tRNA(Ser) + 0.027 Thr-tRNA(Thr) + 0.035 Val-tRNA(Val) + 0.007 Trp-tRNA(Trp) + 0.012 Tyr-tRNA(Tyr) + 0.387 ATP → 0.033 tRNA(Ala) + 0.774 GDP + 1.161 phosphate + 1.548 H+ + 0.002 tRNA(Cys) + 0.016 tRNA(Asp) + 0.02 tRNA(Glu) + 0.015 tRNA(Phe) + 0.031 tRNA(Gly) + 0.017 tRNA(His) + 0.018 tRNA(Ile) + 0.043 tRNA(Lys) + 0.021 tRNA(Leu) + 0.007 tRNA(Met) + 0.008 tRNA(Asn) + 0.014 tRNA(Pro) + 0.007 tRNA(Gln) + 0.033 tRNA(Arg) + 0.021 tRNA(Ser) + 0.027 tRNA(Thr) + 0.035 tRNA(Val) + 0.007 tRNA(Trp) + 0.012 tRNA(Tyr) + 0.387 capacity pm_translation + 0.387 ADP + 0.01935 capacity pm_folding + macromolecule YOR063W (P14126) in the cytoplasm. production reaction for YOR063W (µmol), no gene assigned.
- 0.036 Ala-tRNA(Ala) [cytoplasm] + 0.618 GTP [cytoplasm] + 1.236 H2O [cytoplasm] + 0.004 Cys-tRNA(Cys) [cytoplasm] + 0.015 Asp-tRNA(Asp) [cytoplasm] + 0.018 Glu-tRNA(Glu) [cytoplasm] + 0.012 Phe-tRNA(Phe) [cytoplasm] + 0.022 Gly-tRNA(Gly) [cytoplasm] + 0.008 His-tRNA(His) [cytoplasm] + 0.01 Ile-tRNA(Ile) [cytoplasm] + 0.019 Lys-tRNA(Lys) [cytoplasm] + 0.025 Leu-tRNA(Leu) [cytoplasm] + 0.006 Met-tRNA(Met) [cytoplasm] + 0.011 Asn-tRNA(Asn) [cytoplasm] + 0.022 Pro-tRNA(Pro) [cytoplasm] + 0.007 Gln-tRNA(Gln) [cytoplasm] + 0.016 Arg-tRNA(Arg) [cytoplasm] + 0.022 Ser-tRNA(Ser) [cytoplasm] + 0.02 Thr-tRNA(Thr) [cytoplasm] + 0.016 Val-tRNA(Val) [cytoplasm] + 0.006 Trp-tRNA(Trp) [cytoplasm] + 0.014 Tyr-tRNA(Tyr) [cytoplasm] + 0.001 heme a [cytoplasm] + 0.618 ATP [cytoplasm] + 0.309 ATP [mitochondrion] + 0.309 H2O [mitochondrion] → 0.036 tRNA(Ala) [cytoplasm] + 0.618 GDP [cytoplasm] + 1.236 phosphate [cytoplasm] + 1.545 H+ [cytoplasm] + 0.004 tRNA(Cys) [cytoplasm] + 0.015 tRNA(Asp) [cytoplasm] + 0.018 tRNA(Glu) [cytoplasm] + 0.012 tRNA(Phe) [cytoplasm] + 0.022 tRNA(Gly) [cytoplasm] + 0.008 tRNA(His) [cytoplasm] + 0.01 tRNA(Ile) [cytoplasm] + 0.019 tRNA(Lys) [cytoplasm] + 0.025 tRNA(Leu) [cytoplasm] + 0.006 tRNA(Met) [cytoplasm] + 0.011 tRNA(Asn) [cytoplasm] + 0.022 tRNA(Pro) [cytoplasm] + 0.007 tRNA(Gln) [cytoplasm] + 0.016 tRNA(Arg) [cytoplasm] + 0.022 tRNA(Ser) [cytoplasm] + 0.02 tRNA(Thr) [cytoplasm] + 0.016 tRNA(Val) [cytoplasm] + 0.006 tRNA(Trp) [cytoplasm] + 0.014 tRNA(Tyr) [cytoplasm] + 0.309 capacity pm_translation [cytoplasm] + 0.618 ADP [cytoplasm] + 0.01545 capacity pm_folding [cytoplasm] + 0.01545 capacity pm_tom_translocation [cytoplasm] + 0.309 ADP [mitochondrion] + 0.309 phosphate [mitochondrion] + 0.309 H+ [mitochondrion] + 0.01545 capacity pm_tim22_translocation [cytoplasm] + macromolecule YOR065W (P07143) [mitochondrial membrane]. production reaction for YOR065W (µmol), no gene assigned.
- 0.032 Ala-tRNA(Ala) [cytoplasm] + 1.154 GTP [cytoplasm] + 1.731 H2O [cytoplasm] + 0.008 Cys-tRNA(Cys) [cytoplasm] + 0.019 Asp-tRNA(Asp) [cytoplasm] + 0.016 Glu-tRNA(Glu) [cytoplasm] + 0.06 Phe-tRNA(Phe) [cytoplasm] + 0.021 Gly-tRNA(Gly) [cytoplasm] + 0.01 His-tRNA(His) [cytoplasm] + 0.048 Ile-tRNA(Ile) [cytoplasm] + 0.038 Lys-tRNA(Lys) [cytoplasm] + 0.081 Leu-tRNA(Leu) [cytoplasm] + 0.008 Met-tRNA(Met) [cytoplasm] + 0.019 Asn-tRNA(Asn) [cytoplasm] + 0.026 Pro-tRNA(Pro) [cytoplasm] + 0.017 Gln-tRNA(Gln) [cytoplasm] + 0.021 Arg-tRNA(Arg) [cytoplasm] + 0.037 Ser-tRNA(Ser) [cytoplasm] + 0.031 Thr-tRNA(Thr) [cytoplasm] + 0.041 Val-tRNA(Val) [cytoplasm] + 0.015 Trp-tRNA(Trp) [cytoplasm] + 0.029 Tyr-tRNA(Tyr) [cytoplasm] + 0.577 ATP [cytoplasm] → 0.032 tRNA(Ala) [cytoplasm] + 1.154 GDP [cytoplasm] + 1.731 phosphate [cytoplasm] + 2.308 H+ [cytoplasm] + 0.008 tRNA(Cys) [cytoplasm] + 0.019 tRNA(Asp) [cytoplasm] + 0.016 tRNA(Glu) [cytoplasm] + 0.06 tRNA(Phe) [cytoplasm] + 0.021 tRNA(Gly) [cytoplasm] + 0.01 tRNA(His) [cytoplasm] + 0.048 tRNA(Ile) [cytoplasm] + 0.038 tRNA(Lys) [cytoplasm] + 0.081 tRNA(Leu) [cytoplasm] + 0.008 tRNA(Met) [cytoplasm] + 0.019 tRNA(Asn) [cytoplasm] + 0.026 tRNA(Pro) [cytoplasm] + 0.017 tRNA(Gln) [cytoplasm] + 0.021 tRNA(Arg) [cytoplasm] + 0.037 tRNA(Ser) [cytoplasm] + 0.031 tRNA(Thr) [cytoplasm] + 0.041 tRNA(Val) [cytoplasm] + 0.015 tRNA(Trp) [cytoplasm] + 0.029 tRNA(Tyr) [cytoplasm] + 0.577 capacity pm_translation [cytoplasm] + 0.577 ADP [cytoplasm] + 0.02885 capacity pm_folding [cytoplasm] + macromolecule YOR067C (P40351) [endoplasmic reticulum]. production reaction for YOR067C (µmol), no gene assigned.
- macromolecule YOR067C (P40351) [endoplasmic reticulum] + 70.866 fwd efficiency r_4321_enzyme [cytoplasm] + 70.866 rev efficiency r_4321_enzyme [cytoplasm] → 0.577 compartment density for er [endoplasmic reticulum] + 0.577 compartment density for cell [cell]. r_4321_enzyme concentration (µmol), encoded by ALG8 [YOR067C].